Metabolic pathways - Azoarcus sp. CIB (part 7 of 9)
KEGG pathway azi01100
Organism: Azoarcus sp. CIB (Prokaryotes > Bacteria > Betaproteobacteria > Azoarcus)
Derived from the reference map by orthology, which does not show that the pathway is active here.

[Further reactions]
- Malonyl-[acyl-carrier protein] + Hexadecanoyl-[acp] <=> 3-Oxostearoyl-[acp]. Hexadecanoyl-[acp] + Malonyl-[acyl-carrier protein] <=> 3-Oxostearoyl-[acp] + Acyl-carrier protein + CO2 (R07762, EC 2.3.1.179, 2.3.1.41). Catalysed by 3-oxoacyl-[acyl-carrier-protein] synthase I: AzCIB_1910; 3-oxoacyl-[acyl-carrier-protein] synthase II: AzCIB_1763, AzCIB_2799.
- 3-Oxostearoyl-[acp] <=> (3R)-3-Hydroxyoctadecanoyl-[acyl-carrier protein]. 3-Oxostearoyl-[acp] + NADPH + H+ <=> (3R)-3-Hydroxyoctadecanoyl-[acyl-carrier protein] + NADP+ (R07763, EC 1.1.1.100). Catalysed by 3-oxoacyl-[acyl-carrier protein] reductase: AzCIB_1477, AzCIB_1615, AzCIB_1913, AzCIB_2310, AzCIB_2415, AzCIB_2466, AzCIB_2510, AzCIB_2541, AzCIB_2801.
- (3R)-3-Hydroxyoctadecanoyl-[acyl-carrier protein] <=> (2E)-Octadecenoyl-[acp]. (3R)-3-Hydroxyoctadecanoyl-[acyl-carrier protein] <=> (2E)-Octadecenoyl-[acp] + H2O (R07764, EC 2.3.1.-, 4.2.1.-). Catalysed by 3-hydroxyacyl-[acyl-carrier-protein] dehydratase: AzCIB_1902, AzCIB_2214.
- (2E)-Octadecenoyl-[acp] <=> Octadecanoyl-[acyl-carrier protein]. (2E)-Octadecenoyl-[acp] + NADH + H+ <=> Octadecanoyl-[acyl-carrier protein] + NAD+ (R07765, EC 1.3.1.9). Catalysed by enoyl-[acyl-carrier protein] reductase I: AzCIB_1559, AzCIB_1831.
- Retinol <=> Retinal. Retinol + NAD+ <=> Retinal + NADH + H+ (R02124, EC 1.1.1.1). Catalysed by S-(hydroxymethyl)glutathione dehydrogenase / alcohol dehydrogenase: AzCIB_1010.
- CoA <=> Acyl-carrier protein. CoA + Apo-[acyl-carrier protein] <=> Adenosine 3',5'-bisphosphate + Acyl-carrier protein (R01625, EC 2.7.8.7). Catalysed by holo-[acyl-carrier protein] synthase: AzCIB_2783.
- Acyl-carrier protein <=> Pantetheine 4'-phosphate. Acyl-carrier protein + H2O <=> Pantetheine 4'-phosphate + Apo-[acyl-carrier protein] (R01623, EC 3.1.4.14). Catalysed by acyl carrier protein phosphodiesterase: AzCIB_0527.
- Acetyl-CoA <=> Malonyl-CoA. Malonyl-CoA <=> Acetyl-CoA + CO2 (R00233, EC 4.1.1.9). Catalysed by malonyl-CoA decarboxylase: AzCIB_3928.
- Acetoacetyl-CoA <=> Acetoacetate. Succinyl-CoA + Acetoacetate <=> Succinate + Acetoacetyl-CoA (R00410, EC 2.8.3.5). Catalysed by 3-oxoacid CoA-transferase subunit A: AzCIB_3998; 3-oxoacid CoA-transferase subunit B: AzCIB_3997.
- Acetoacetyl-CoA <=> Acetoacetate. ATP + Acetoacetate + CoA <=> AMP + Diphosphate + Acetoacetyl-CoA (R01357, EC 6.2.1.16). Catalysed by acetoacetyl-CoA synthetase: AzCIB_1303, AzCIB_3170.
- Acetoacetyl-CoA <=> (S)-3-Hydroxybutanoyl-CoA. (S)-3-Hydroxybutanoyl-CoA + NADP+ <=> Acetoacetyl-CoA + NADPH + H+ (R01976, EC 1.1.1.157). Catalysed by 3-hydroxybutyryl-CoA dehydrogenase: AzCIB_0335, AzCIB_1938, AzCIB_2434, AzCIB_2915, AzCIB_3055, AzCIB_4486.
- (S)-3-Hydroxybutanoyl-CoA <=> (R)-3-Hydroxybutanoyl-CoA (R03276, EC 5.1.2.3). Catalysed by 3-hydroxyacyl-CoA dehydrogenase / enoyl-CoA hydratase / 3-hydroxybutyryl-CoA epimerase: AzCIB_4204; 3-hydroxyacyl-CoA dehydrogenase / enoyl-CoA hydratase / 3-hydroxybutyryl-CoA epimerase / enoyl-CoA isomerase: AzCIB_2517.
- (R)-3-Hydroxybutanoyl-CoA <=> Poly-beta-hydroxybutyrate. n (R)-3-Hydroxybutanoyl-CoA <=> Poly-beta-hydroxybutyrate + n CoA (R04254, EC 2.3.1.304). Catalysed by poly[(R)-3-hydroxyalkanoate] polymerase subunit PhaC: AzCIB_0425, AzCIB_3062, AzCIB_3097.
- 3-Oxopropanoate <=> beta-Alanine. L-Alanine + 3-Oxopropanoate <=> Pyruvate + beta-Alanine (R00907, EC 2.6.1.18). Catalysed by beta-alanine--pyruvate transaminase: AzCIB_0357.
- Propanoyl-CoA <=> Propanoyl phosphate. Propanoyl-CoA + Orthophosphate <=> Propanoyl phosphate + CoA (R00921, EC 2.3.1.8). Catalysed by phosphate acetyltransferase: AzCIB_3482, AzCIB_4157.
- Propanoyl-CoA <=> 2-Methylacetoacetyl-CoA. Propanoyl-CoA + Acetyl-CoA <=> CoA + 2-Methylacetoacetyl-CoA (R00927, EC 2.3.1.16). Catalysed by acetyl-CoA acyltransferase: AzCIB_2519, AzCIB_2433, AzCIB_4200.
- Propanoyl-CoA <=> Enzyme N6-(S-propyldihydrolipoyl)lysine. Propanoyl-CoA + Enzyme N6-(dihydrolipoyl)lysine <=> CoA + Enzyme N6-(S-propyldihydrolipoyl)lysine (R10998, EC 2.3.1.168). Catalysed by 2-oxoisovalerate dehydrogenase E2 component (dihydrolipoyl transacylase): AzCIB_1929.
- Fumarate <=> L-Aspartate. L-Aspartate <=> Fumarate + Ammonia (R00490, EC 4.3.1.1). Catalysed by aspartate ammonia-lyase: AzCIB_2952.
- L-Glutamate <=> L-Glutamine. L-Glutamine + H2O <=> L-Glutamate + Ammonia (R00256, EC 3.5.1.38, 6.3.5.5). Catalysed by carbamoyl-phosphate synthase large subunit: AzCIB_3009; carbamoyl-phosphate synthase small subunit: AzCIB_3010; glutamin-(asparagin-)ase: AzCIB_3394.
- L-Glutamate <=> D-Glutamate (R00260, EC 5.1.1.3). Catalysed by glutamate racemase: AzCIB_3301.
- 2-Oxoglutarate <=> L-Glutamate. 2 L-Glutamate + NADP+ <=> L-Glutamine + 2-Oxoglutarate + NADPH + H+ (R00114, EC 1.4.1.13). Catalysed by glutamate synthase (NADPH) large chain: AzCIB_4160; glutamate synthase (NADPH) small chain: AzCIB_4159.
- L-Glutamate <=> (S)-1-Pyrroline-5-carboxylate. (S)-1-Pyrroline-5-carboxylate + NAD+ + 2 H2O <=> L-Glutamate + NADH + H+ (R00707, EC 1.2.1.88). Catalysed by RHH-type transcriptional regulator, proline utilization regulon repressor / proline dehydrogenase / delta 1-pyrroline-5-carboxylate dehydrogenase: AzCIB_0765.
- 2-Oxoglutarate <=> L-Glutamate. L-Glutamate + NAD+ + H2O <=> 2-Oxoglutarate + Ammonia + NADH + H+ (R00243, EC 1.4.1.2, 1.4.1.3). Catalysed by glutamate dehydrogenase (NAD(P)+): AzCIB_1925, AzCIB_3390; glutamate dehydrogenase: AzCIB_0418, AzCIB_2361.
- L-erythro-4-Hydroxyglutamate <=> L-1-Pyrroline-3-hydroxy-5-carboxylate. L-1-Pyrroline-3-hydroxy-5-carboxylate + NAD+ + 2 H2O <=> L-erythro-4-Hydroxyglutamate + NADH + H+ (R04444, EC 1.2.1.88). Catalysed by RHH-type transcriptional regulator, proline utilization regulon repressor / proline dehydrogenase / delta 1-pyrroline-5-carboxylate dehydrogenase: AzCIB_0765.
- L-erythro-4-Hydroxyglutamate <=> L-1-Pyrroline-3-hydroxy-5-carboxylate. L-1-Pyrroline-3-hydroxy-5-carboxylate + NADP+ + 2 H2O <=> L-erythro-4-Hydroxyglutamate + NADPH + H+ (R04445, EC 1.2.1.88). Catalysed by RHH-type transcriptional regulator, proline utilization regulon repressor / proline dehydrogenase / delta 1-pyrroline-5-carboxylate dehydrogenase: AzCIB_0765.
- L-erythro-4-Hydroxyglutamate <=> L-4-Hydroxyglutamate semialdehyde. L-erythro-4-Hydroxyglutamate + NADH + H+ <=> L-4-Hydroxyglutamate semialdehyde + NAD+ + H2O (R05051, EC 1.2.1.88). Catalysed by RHH-type transcriptional regulator, proline utilization regulon repressor / proline dehydrogenase / delta 1-pyrroline-5-carboxylate dehydrogenase: AzCIB_0765.
- (4R)-4-Hydroxy-2-oxoglutarate <=> L-erythro-4-Hydroxyglutamate. D-Aspartate + (4R)-4-Hydroxy-2-oxoglutarate <=> Oxaloacetate + L-erythro-4-Hydroxyglutamate (R05053, EC 2.6.1.21). Catalysed by D-alanine transaminase: AzCIB_0110.
- Glyoxylate <=> Glycolate. Glycolate + Acceptor <=> Glyoxylate + Reduced acceptor (R00476, EC 1.1.99.14). Catalysed by glycolate dehydrogenase FAD-linked subunit: AzCIB_3337; glycolate dehydrogenase FAD-binding subunit: AzCIB_3335; glycolate dehydrogenase iron-sulfur subunit: AzCIB_3334.
- Ammonia <=> Hydroxylamine. Ammonia + NAD+ + H2O <=> Hydroxylamine + NADH + H+ (R00143, EC 1.7.99.1). Catalysed by nitrite reductase (NO-forming) / hydroxylamine reductase: AzCIB_3601, AzCIB_3608.
- Acetate <=> Acetyl adenylate. ATP + Acetate <=> Diphosphate + Acetyl adenylate (R00316, EC 6.2.1.1). Catalysed by acetyl-CoA synthetase: AzCIB_0750, AzCIB_1014, AzCIB_1325, AzCIB_3999.
- Acetyl adenylate <=> Acetyl-CoA. Acetyl adenylate + CoA <=> AMP + Acetyl-CoA (R00236, EC 6.2.1.1). Catalysed by acetyl-CoA synthetase: AzCIB_0750, AzCIB_1014, AzCIB_1325, AzCIB_3999.
- Acetaldehyde <=> Acetate. Acetaldehyde + NAD+ + H2O <=> Acetate + NADH + H+ (R00710, EC 1.2.1.3). Catalysed by aldehyde dehydrogenase (NAD+): AzCIB_3387.
- Acetaldehyde <=> Acetate. Acetaldehyde + NADP+ + H2O <=> Acetate + NADPH + H+ (R00711, EC 1.2.1.-). Catalysed by aldehyde dehydrogenase: AzCIB_1081.
- Pyruvate <=> (R)-Lactate. (R)-Lactate + 2 Ferricytochrome c <=> Pyruvate + 2 Ferrocytochrome c + 2 H+ (R00197, EC 1.1.2.4). Catalysed by D-lactate dehydrogenase (cytochrome): AzCIB_4054.
- Acetyl phosphate <=> Acetate. Acetyl phosphate + H2O <=> Acetate + Orthophosphate (R00317, EC 3.6.1.7). Catalysed by acylphosphatase: AzCIB_3201.
- Pyruvate <=> L-Cysteine. L-Cysteine + H2O <=> Hydrogen sulfide + Pyruvate + Ammonia (R00782, EC 4.4.1.13). Catalysed by cysteine-S-conjugate beta-lyase: AzCIB_3995.
- L-Cystine <=> Thiocysteine. L-Cystine + H2O <=> Pyruvate + Ammonia + Thiocysteine (R02408, EC 4.4.1.13). Catalysed by cysteine-S-conjugate beta-lyase: AzCIB_3995.
- Pyruvate <=> D-Alanine. D-Alanine + 2-Oxoglutarate <=> Pyruvate + D-Glutamate (R01148, EC 2.6.1.21). Catalysed by D-alanine transaminase: AzCIB_0110.
- D-Alanine <=> D-Alanyl-D-alanine. ATP + 2 D-Alanine <=> ADP + Orthophosphate + D-Alanyl-D-alanine (R01150, EC 6.3.2.4). Catalysed by D-alanine-D-alanine ligase: AzCIB_3784.
- Pyruvate <=> D-Alanine. D-Amino acid + Pyruvate <=> 2-Oxo acid + D-Alanine (R01344, EC 2.6.1.21). Catalysed by D-alanine transaminase: AzCIB_0110.
- Pyruvate <=> Mercaptopyruvate. Mercaptopyruvate + Thioredoxin <=> Hydrogen sulfide + Pyruvate + Thioredoxin disulfide (R03105, EC 2.8.1.2). Catalysed by thiosulfate/3-mercaptopyruvate sulfurtransferase: AzCIB_3300.
- L-Cysteine + [Enzyme]-cysteine <=> [Enzyme]-S-sulfanylcysteine. [Enzyme]-cysteine + L-Cysteine <=> [Enzyme]-S-sulfanylcysteine + L-Alanine (R07460, EC 2.8.1.7). Catalysed by cysteine desulfurase: AzCIB_2771, AzCIB_2772.
- Sulfoacetaldehyde <=> Acetyl phosphate. Sulfoacetaldehyde + Orthophosphate <=> Acetyl phosphate + Sulfite (R05651, EC 2.3.3.15). Catalysed by sulfoacetaldehyde acetyltransferase: AzCIB_3471.
- Taurine <=> Sulfoacetaldehyde. Taurine + H2O + 2 Ferricytochrome c <=> Sulfoacetaldehyde + Ammonia + 2 Ferrocytochrome c + 2 H+ (R01685, EC 1.4.2.-). Catalysed by taurine dehydrogenase small subunit: AzCIB_3467; taurine dehydrogenase large subunit: AzCIB_3466.
- Phosphoenolpyruvate <=> Pyruvate. Nucleoside triphosphate + Pyruvate <=> NDP + Phosphoenolpyruvate (R02320, EC 2.7.1.40). Catalysed by pyruvate kinase: AzCIB_0847, AzCIB_3437.
- Phosphoenolpyruvate <=> Enolpyruvoyl-2-diphospho-5'-guanosine. Phosphoenolpyruvate + GTP <=> Enolpyruvoyl-2-diphospho-5'-guanosine + Diphosphate (R12646, EC 2.7.7.105). Catalysed by 2-phospho-L-lactate/phosphoenolpyruvate guanylyltransferase: AzCIB_1482.
- Oxaloacetate <=> L-Aspartate. L-Aspartate + H2O + Oxygen <=> Oxaloacetate + Ammonia + Hydrogen peroxide (R00357, EC 1.4.3.16). Catalysed by L-aspartate oxidase: AzCIB_2797.
- 2-Oxoglutarate <=> Succinyl-CoA. 2-Oxoglutarate + CoA + NAD+ <=> Succinyl-CoA + CO2 + NADH + H+ (R08549, EC 1.2.1.105). Catalysed by 2-oxoglutarate dehydrogenase E1 component: AzCIB_1864; dihydrolipoyl dehydrogenase: AzCIB_0982, AzCIB_1862, AzCIB_2286; 2-oxoglutarate dehydrogenase E2 component (dihydrolipoamide succinyltransferase): AzCIB_1863.
- D-Glutamate <=> D-Glutamine. D-Glutamine + H2O <=> D-Glutamate + Ammonia (R01579, EC 3.5.1.38). Catalysed by glutamin-(asparagin-)ase: AzCIB_3394.
- 5'-Methylthioadenosine <=> 5'-S-Methyl-5'-thioinosine. 5'-Methylthioadenosine + H2O <=> 5'-S-Methyl-5'-thioinosine + Ammonia (R09660, EC 3.5.4.31). Catalysed by 5-methylthioadenosine/S-adenosylhomocysteine deaminase: AzCIB_1286, AzCIB_3622.
- 5'-S-Methyl-5'-thioinosine <=> S-Methyl-5-thio-D-ribose 1-phosphate. 5'-S-Methyl-5'-thioinosine + Orthophosphate <=> Hypoxanthine + S-Methyl-5-thio-D-ribose 1-phosphate (R09668, EC 2.4.2.44). Catalysed by 5'-methylthioinosine phosphorylase: AzCIB_2753.
- 2-Hydroxy-2,4-pentadienoate <=> 2-Hydroxy-6-oxoocta-2,4,7-trienoate. 2-Hydroxy-6-oxoocta-2,4,7-trienoate + H2O <=> 2-Hydroxy-2,4-pentadienoate + Acrylic acid (R05362, EC 3.7.1.9). Catalysed by 2-hydroxymuconate-semialdehyde hydrolase: AzCIB_4406.
- 2-Methylpropanoyl-CoA <=> 2-Methylprop-2-enoyl-CoA. 2-Methylpropanoyl-CoA + Acceptor <=> 2-Methylprop-2-enoyl-CoA + Reduced acceptor (R02661, EC 1.3.8.1, 1.3.8.7). Catalysed by butyryl-CoA dehydrogenase: AzCIB_0430; acyl-CoA dehydrogenase: AzCIB_2469, AzCIB_2474, AzCIB_2507, AzCIB_2533, AzCIB_2540, AzCIB_4475, AzCIB_4616.
- 2-Methylprop-2-enoyl-CoA <=> (S)-3-Hydroxyisobutyryl-CoA. 2-Methylprop-2-enoyl-CoA + H2O <=> (S)-3-Hydroxyisobutyryl-CoA (R04224, EC 4.2.1.17). Catalysed by enoyl-CoA hydratase: AzCIB_0640, AzCIB_1939, AzCIB_2914; 3-hydroxyacyl-CoA dehydrogenase / enoyl-CoA hydratase / 3-hydroxybutyryl-CoA epimerase: AzCIB_4204; 3-hydroxyacyl-CoA dehydrogenase / enoyl-CoA hydratase / 3-hydroxybutyryl-CoA epimerase / enoyl-CoA isomerase: AzCIB_2517.
- (S)-Methylmalonate semialdehyde <=> Propanoyl-CoA. (S)-Methylmalonate semialdehyde + CoA + NAD+ <=> Propanoyl-CoA + CO2 + NADH + H+ (R00935, EC 1.2.1.27). Catalysed by malonate-semialdehyde dehydrogenase (acetylating) / methylmalonate-semialdehyde dehydrogenase: AzCIB_0356.
- (S)-Methylmalonate semialdehyde <=> Methylmalonate. (S)-Methylmalonate semialdehyde + NAD+ + H2O <=> Methylmalonate + NADH + H+ (R03869, EC 1.2.1.3). Catalysed by aldehyde dehydrogenase (NAD+): AzCIB_3387.
- (S)-Methylmalonate semialdehyde <=> L-3-Aminoisobutanoate. L-Alanine + (S)-Methylmalonate semialdehyde <=> Pyruvate + L-3-Aminoisobutanoate (R04187, EC 2.6.1.18). Catalysed by beta-alanine--pyruvate transaminase: AzCIB_0357.
- 2-Methylpropanoyl-CoA <=> [Dihydrolipoyllysine-residue (2-methylpropanoyl)transferase] S-(2-methylpropanoyl)dihydrolipoyllysine. 2-Methylpropanoyl-CoA + Enzyme N6-(dihydrolipoyl)lysine <=> CoA + [Dihydrolipoyllysine-residue (2-methylpropanoyl)transferase] S-(2-methylpropanoyl)dihydrolipoyllysine (R02662, EC 2.3.1.168). Catalysed by 2-oxoisovalerate dehydrogenase E2 component (dihydrolipoyl transacylase): AzCIB_1929.
- D-Phenylalanine <=> Phenylpyruvate. D-Phenylalanine + H2O + Quinone <=> Phenylpyruvate + Ammonia + Hydroquinone (R01374, EC 1.4.5.1). Catalysed by D-amino-acid dehydrogenase: AzCIB_0318, AzCIB_0762.
- D-Phenylalanine <=> Phenylpyruvate. D-Phenylalanine + 2-Oxoglutarate <=> Phenylpyruvate + D-Glutamate (R01582, EC 2.6.1.21). Catalysed by D-alanine transaminase: AzCIB_0110.
- Phenylacetic acid <=> Phenylacetaldehyde. Phenylacetaldehyde + NAD+ + H2O <=> Phenylacetic acid + NADH + H+ (R02536, EC 1.2.1.39). Catalysed by phenylacetaldehyde dehydrogenase: AzCIB_2961.
- 2,5-Dihydroxybenzoate <=> Maleylpyruvate. 2,5-Dihydroxybenzoate + Oxygen <=> Maleylpyruvate (R02656, EC 1.13.11.4). Catalysed by gentisate 1,2-dioxygenase: AzCIB_1238.
- Maleylpyruvate <=> 3-Fumarylpyruvate (R03868, EC 5.2.1.4). Catalysed by maleylpyruvate isomerase: AzCIB_1241.
- 3-Fumarylpyruvate <=> Fumarate + Pyruvate. 3-Fumarylpyruvate + H2O <=> Fumarate + Pyruvate (R01085, EC 3.7.1.20). Catalysed by fumarylpyruvate hydrolase: AzCIB_1239, AzCIB_3932.
- L-Phenylalanine <=> 2-Phenylacetamide. L-Phenylalanine + Oxygen <=> 2-Phenylacetamide + CO2 (R00698, EC 1.11.1.21). Catalysed by catalase-peroxidase: AzCIB_1231.
- 4-Hydroxyphenylacetaldehyde <=> 4-Hydroxyphenylacetate. 4-Hydroxyphenylacetaldehyde + NAD+ + H2O <=> 4-Hydroxyphenylacetate + NADH + H+ (R02695, EC 1.2.1.39). Catalysed by phenylacetaldehyde dehydrogenase: AzCIB_2961.
- 4-Hydroxy-3-methoxy-benzaldehyde <=> Vanillate. 4-Hydroxy-3-methoxy-benzaldehyde + NAD+ + H2O <=> Vanillate + NADH + H+ (R05699, EC 1.2.1.67). Catalysed by vanillin dehydrogenase: AzCIB_2864.
- Ferulate <=> Feruloyl-CoA. Ferulate + CoA + ATP <=> Feruloyl-CoA + Products of ATP breakdown (R05744, EC 6.2.1.34). Catalysed by trans-feruloyl-CoA synthase: AzCIB_2732.
- 4-Coumaryl alcohol <=> p-Hydroxyphenyl lignin (R04007, EC 1.11.1.21). Catalysed by catalase-peroxidase: AzCIB_1231.
- Coniferyl alcohol <=> Guaiacyl lignin (R02596, EC 1.11.1.21). Catalysed by catalase-peroxidase: AzCIB_1231.
- Sinapyl alcohol <=> Syringyl lignin (R03919, EC 1.11.1.21). Catalysed by catalase-peroxidase: AzCIB_1231.
- Itaconate <=> Itaconyl-CoA. ATP + Itaconate + CoA <=> ADP + Orthophosphate + Itaconyl-CoA (R02404, EC 6.2.1.5). Catalysed by succinyl-CoA synthetase alpha subunit: AzCIB_0673; succinyl-CoA synthetase beta subunit: AzCIB_0672.
- D-Fructose 6-phosphate <=> D-Fructose 1,6-bisphosphate. Diphosphate + D-Fructose 6-phosphate <=> Orthophosphate + D-Fructose 1,6-bisphosphate (R00764, EC 2.7.1.90). Catalysed by ATP-dependent phosphofructokinase / diphosphate-dependent phosphofructokinase: AzCIB_3133.
- GTP <=> Guanosine 3'-diphosphate 5'-triphosphate. ATP + GTP <=> AMP + Guanosine 3'-diphosphate 5'-triphosphate (R00429, EC 2.7.6.5). Catalysed by GTP pyrophosphokinase: AzCIB_2051; GTP diphosphokinase / guanosine-3',5'-bis(diphosphate) 3'-diphosphatase: AzCIB_0222.
- Guanosine 3'-diphosphate 5'-triphosphate <=> Guanosine 3',5'-bis(diphosphate). Guanosine 3'-diphosphate 5'-triphosphate + H2O <=> Guanosine 3',5'-bis(diphosphate) + Orthophosphate (R03409, EC 3.6.1.11, 3.6.1.40). Catalysed by exopolyphosphatase / guanosine-5'-triphosphate,3'-diphosphate pyrophosphatase: AzCIB_2048.
- Guanosine 3',5'-bis(diphosphate) <=> GDP. Guanosine 3',5'-bis(diphosphate) + H2O <=> GDP + Diphosphate (R00336, EC 3.1.7.2). Catalysed by GTP diphosphokinase / guanosine-3',5'-bis(diphosphate) 3'-diphosphatase: AzCIB_0222.
- GDP <=> GTP. GTP + Pyruvate <=> GDP + Phosphoenolpyruvate (R00430, EC 2.7.1.40). Catalysed by pyruvate kinase: AzCIB_0847, AzCIB_3437.
- GTP <=> 3',5'-Cyclic GMP. GTP <=> 3',5'-Cyclic GMP + Diphosphate (R00434, EC 4.6.1.1). Catalysed by adenylate cyclase: AzCIB_1875.
- 3',5'-Cyclic GMP <=> GMP. 3',5'-Cyclic GMP + H2O <=> GMP (R01234, EC 3.1.4.17). Catalysed by 3',5'-cyclic-nucleotide phosphodiesterase: AzCIB_1964.
- Guanine <=> GMP. GMP + Diphosphate <=> Guanine + 5-Phospho-alpha-D-ribose 1-diphosphate (R01229, EC 2.4.2.8). Catalysed by hypoxanthine phosphoribosyltransferase: AzCIB_0747, AzCIB_4294.
- Xanthine <=> Xanthosine 5'-phosphate. Xanthosine 5'-phosphate + Diphosphate <=> Xanthine + 5-Phospho-alpha-D-ribose 1-diphosphate (R02142, EC 2.4.2.8). Catalysed by hypoxanthine phosphoribosyltransferase: AzCIB_0747, AzCIB_4294.
- Xanthosine 5'-phosphate <=> Xanthosine. Xanthosine 5'-phosphate + H2O <=> Xanthosine + Orthophosphate (R02719, EC 3.1.3.5). Catalysed by 5'/3'-nucleotidase: AzCIB_3587.
- Xanthosine <=> Xanthine. Xanthosine + Orthophosphate <=> Xanthine + alpha-D-Ribose 1-phosphate (R02297, EC 2.4.2.1). Catalysed by purine/pyrimidine-nucleoside phosphorylase: AzCIB_3122.
- dGTP <=> dGMP. dGTP + H2O <=> dGMP + Diphosphate (R01855, EC 3.6.1.-). Catalysed by XTP/dITP diphosphohydrolase: AzCIB_4390.
- dGTP <=> Deoxyguanosine. dGTP + H2O <=> Deoxyguanosine + Triphosphate (R01856, EC 3.1.5.1). Catalysed by dGTPase: AzCIB_4161.
- Deoxyguanosine <=> dGMP. dGMP + H2O <=> Deoxyguanosine + Orthophosphate (R01968, EC 3.1.3.5, 3.1.3.89). Catalysed by 5'/3'-nucleotidase: AzCIB_3587; 5'-nucleotidase: AzCIB_2614.
- Dihydrofolate <=> Folate. Dihydrofolate + NAD+ <=> Folate + NADH + H+ (R02235, EC 1.5.1.3). Catalysed by dihydrofolate reductase: AzCIB_3194.
- Folate <=> Tetrahydrofolate. Tetrahydrofolate + 2 NAD+ <=> Folate + 2 NADH + 2 H+ (R00937, EC 1.5.1.3). Catalysed by dihydrofolate reductase: AzCIB_3194.
- Tetrahydrofolate <=> 10-Formyltetrahydrofolate. 10-Formyltetrahydrofolate + H2O <=> Formate + Tetrahydrofolate (R00944, EC 3.5.1.10). Catalysed by formyltetrahydrofolate deformylase: AzCIB_2150, AzCIB_4360.
- Tetrahydrofolate <=> 10-Formyltetrahydrofolate. L-Methionyl-tRNA + 10-Formyltetrahydrofolate <=> Tetrahydrofolate + N-Formylmethionyl-tRNA (R03940, EC 2.1.2.9). Catalysed by methionyl-tRNA formyltransferase: AzCIB_0044, AzCIB_3680.
- Tetrahydrofolate <=> 5,10-Methenyltetrahydrofolate. 5'-Phosphoribosylglycinamide + 5,10-Methenyltetrahydrofolate + H2O <=> 5'-Phosphoribosyl-N-formylglycinamide + Tetrahydrofolate (R04326, EC 2.1.2.2). Catalysed by phosphoribosylglycinamide formyltransferase 1: AzCIB_3558.
- Folate <=> Tetrahydrofolate. Tetrahydrofolate + 2 NADP+ <=> Folate + 2 NADPH + 2 H+ (R00940, EC 1.5.1.3). Catalysed by dihydrofolate reductase: AzCIB_3194.
- Dihydrofolate <=> Folate. Dihydrofolate + NADP+ <=> Folate + NADPH + H+ (R02236, EC 1.5.1.3). Catalysed by dihydrofolate reductase: AzCIB_3194.
- L-Methionine <=> Methanethiol. O-Acetyl-L-homoserine + Methanethiol <=> L-Methionine + Acetate (R00651, EC 2.5.1.49). Catalysed by O-acetylhomoserine (thiol)-lyase: AzCIB_2173, AzCIB_2973.
- Hydrogen sulfide <=> Thiosulfate. Thiosulfate + Menaquinol <=> Sulfite + Hydrogen sulfide + Menaquinone (R10149, EC 1.8.5.5). Catalysed by thiosulfate reductase / polysulfide reductase chain A: AzCIB_1147.
- Thiosulfate <=> Sulfite. Thiosulfate + Cyanide ion <=> Sulfite + Thiocyanate (R01931, EC 2.8.1.1). Catalysed by thiosulfate/3-mercaptopyruvate sulfurtransferase: AzCIB_3300.
- Sulfate <=> Adenylyl sulfate. ADP + Sulfate <=> Orthophosphate + Adenylyl sulfate (R00530, EC 2.7.7.5). Catalysed by sulfate adenylyltransferase (ADP) / ATP adenylyltransferase: AzCIB_2925.
- Adenylyl sulfate <=> P1,P4-Bis(5'-adenosyl)tetraphosphate. Adenylyl sulfate + ATP <=> Sulfate + P1,P4-Bis(5'-adenosyl)tetraphosphate (R01618, EC 2.7.7.53). Catalysed by sulfate adenylyltransferase (ADP) / ATP adenylyltransferase: AzCIB_2925.
- P1,P4-Bis(5'-adenosyl)tetraphosphate <=> ADP. P1,P4-Bis(5'-adenosyl)tetraphosphate + H2O <=> 2 ADP (R00125, EC 3.6.1.41). Catalysed by bis(5'-nucleosyl)-tetraphosphatase (symmetrical): AzCIB_3820.
- AMP <=> Adenine. AMP + H2O <=> Adenine + D-Ribose 5-phosphate (R00182, EC 3.2.2.4). Catalysed by pyrimidine/purine-5'-nucleotide nucleosidase: AzCIB_2085.
- AMP <=> Adenosine. ATP + Adenosine <=> ADP + AMP (R00185, EC 2.7.1.20). Catalysed by adenosine kinase: AzCIB_3814.
- Adenosine <=> Adenine. Adenosine + Orthophosphate <=> Adenine + alpha-D-Ribose 1-phosphate (R01561, EC 2.4.2.1). Catalysed by purine-nucleoside/S-methyl-5'-thioadenosine phosphorylase / adenosine deaminase: AzCIB_3064; purine/pyrimidine-nucleoside phosphorylase: AzCIB_3122.
- AMP <=> Adenine. AMP + Diphosphate <=> Adenine + 5-Phospho-alpha-D-ribose 1-diphosphate (R00190, EC 2.4.2.7). Catalysed by adenine phosphoribosyltransferase: AzCIB_0748.
- P1,P4-Bis(5'-adenosyl)tetraphosphate <=> ADP. ADP + ATP <=> Orthophosphate + P1,P4-Bis(5'-adenosyl)tetraphosphate (R00126, EC 2.7.7.53). Catalysed by sulfate adenylyltransferase (ADP) / ATP adenylyltransferase: AzCIB_2925.
- ATP <=> 3',5'-Cyclic AMP. ATP <=> 3',5'-Cyclic AMP + Diphosphate (R00089, EC 4.6.1.1). Catalysed by adenylate cyclase: AzCIB_1875.
- 3',5'-Cyclic AMP <=> AMP. 3',5'-Cyclic AMP + H2O <=> AMP (R00191, EC 3.1.4.17). Catalysed by 3',5'-cyclic-nucleotide phosphodiesterase: AzCIB_1964.
- dATP <=> dADP. dATP + Pyruvate <=> dADP + Phosphoenolpyruvate (R01138, EC 2.7.1.40). Catalysed by pyruvate kinase: AzCIB_0847, AzCIB_3437.
- dADP <=> dAMP. ATP + dAMP <=> ADP + dADP (R01547, EC 2.7.4.3). Catalysed by adenylate kinase: AzCIB_3134.
- dAMP <=> Deoxyadenosine. dAMP + H2O <=> Deoxyadenosine + Orthophosphate (R02088, EC 3.1.3.5, 3.1.3.89). Catalysed by 5'/3'-nucleotidase: AzCIB_3587; 5'-nucleotidase: AzCIB_2614.
- S-Sulfanylglutathione <=> Sulfite. S-Sulfanylglutathione + Oxygen + H2O <=> Glutathione + Sulfite (R08678, EC 1.13.11.18). Catalysed by sulfur dioxygenase: AzCIB_1252.
- Sulfite <=> Sulfate. Sulfite + Quinone + H2O <=> Sulfate + Hydroquinone (R11487, EC 1.8.5.6). Catalysed by sulfite dehydrogenase (quinone) subunit SoeC: AzCIB_1809.
- Methanethiol <=> Dimethyl sulfide. S-Adenosyl-L-methionine + Methanethiol <=> S-Adenosyl-L-homocysteine + Dimethyl sulfide (R11546, EC 2.1.1.334). Catalysed by methanethiol S-methyltransferase: AzCIB_0841.
- Cob(I)yrinate a,c diamide <=> Adenosyl cobyrinate a,c diamide. Cob(I)yrinate a,c diamide + ATP <=> Adenosyl cobyrinate a,c diamide + Triphosphate (R05220, EC 2.5.1.17). Catalysed by cob(I)alamin adenosyltransferase: AzCIB_0899; cob(I)alamin adenosyltransferase: AzCIB_0522.
- 1-(5'-Phosphoribosyl)-5-amino-4-imidazolecarboxamide <=> 5-Amino-4-imidazolecarboxyamide. 1-(5'-Phosphoribosyl)-5-amino-4-imidazolecarboxamide + Diphosphate <=> 5-Amino-4-imidazolecarboxyamide + 5-Phospho-alpha-D-ribose 1-diphosphate (R04378, EC 2.4.2.7). Catalysed by adenine phosphoribosyltransferase: AzCIB_0748.
- IMP <=> Hypoxanthine. IMP + Diphosphate <=> Hypoxanthine + 5-Phospho-alpha-D-ribose 1-diphosphate (R01132, EC 2.4.2.8). Catalysed by hypoxanthine phosphoribosyltransferase: AzCIB_0747, AzCIB_4294.
- Dimethylallyl diphosphate <=> tRNA containing 6-isopentenyladenosine. Dimethylallyl diphosphate + tRNA adenine <=> Diphosphate + tRNA containing 6-isopentenyladenosine (R01122, EC 2.5.1.75). Catalysed by tRNA dimethylallyltransferase: AzCIB_3505.
- 3-Methyl-2-oxobutanoic acid <=> L-Valine. L-Valine + Pyruvate <=> 3-Methyl-2-oxobutanoic acid + L-Alanine (R01215, EC 2.6.1.66). Catalysed by alanine-synthesizing transaminase: AzCIB_2902.
- 3-Methyl-2-oxobutanoic acid <=> L-Valine. L-Valine + H2O + NAD+ <=> 3-Methyl-2-oxobutanoic acid + Ammonia + NADH + H+ (R01434, EC 1.4.1.9). Catalysed by leucine dehydrogenase: AzCIB_3729.
- 3-Methyl-2-oxobutanoic acid <=> [Dihydrolipoyllysine-residue (2-methylpropanoyl)transferase] S-(2-methylpropanoyl)dihydrolipoyllysine. 3-Methyl-2-oxobutanoic acid + Enzyme N6-(lipoyl)lysine <=> [Dihydrolipoyllysine-residue (2-methylpropanoyl)transferase] S-(2-methylpropanoyl)dihydrolipoyllysine + CO2 (R01701, EC 1.2.4.4). Catalysed by 2-oxoisovalerate dehydrogenase E1 component subunit alpha: AzCIB_1927; 2-oxoisovalerate dehydrogenase E1 component subunit beta: AzCIB_1928.
- 2-Oxobutanoate <=> 2-(alpha-Hydroxypropyl)thiamine diphosphate. 2-Oxobutanoate + Thiamin diphosphate <=> 2-(alpha-Hydroxypropyl)thiamine diphosphate + CO2 (R10996, EC 1.2.4.4). Catalysed by 2-oxoisovalerate dehydrogenase E1 component subunit alpha: AzCIB_1927; 2-oxoisovalerate dehydrogenase E1 component subunit beta: AzCIB_1928.
- 2-(alpha-Hydroxypropyl)thiamine diphosphate <=> Enzyme N6-(S-propyldihydrolipoyl)lysine. 2-(alpha-Hydroxypropyl)thiamine diphosphate + Enzyme N6-(lipoyl)lysine <=> Enzyme N6-(S-propyldihydrolipoyl)lysine + Thiamin diphosphate (R10997, EC 1.2.4.4). Catalysed by 2-oxoisovalerate dehydrogenase E1 component subunit alpha: AzCIB_1927; 2-oxoisovalerate dehydrogenase E1 component subunit beta: AzCIB_1928.
- (S)-3-Methyl-2-oxopentanoic acid <=> L-Isoleucine. L-Isoleucine + NAD+ + H2O <=> (S)-3-Methyl-2-oxopentanoic acid + Ammonia + NADH + H+ (R02196, EC 1.4.1.9). Catalysed by leucine dehydrogenase: AzCIB_3729.
- (S)-3-Methyl-2-oxopentanoic acid <=> [Dihydrolipoyllysine-residue (2-methylpropanoyl)transferase] S-(2-methylbutanoyl)dihydrolipoyllysine. (S)-3-Methyl-2-oxopentanoic acid + Enzyme N6-(lipoyl)lysine <=> [Dihydrolipoyllysine-residue (2-methylpropanoyl)transferase] S-(2-methylbutanoyl)dihydrolipoyllysine + CO2 (R04225, EC 1.2.4.4). Catalysed by 2-oxoisovalerate dehydrogenase E1 component subunit alpha: AzCIB_1927; 2-oxoisovalerate dehydrogenase E1 component subunit beta: AzCIB_1928.
- (S)-2-Methylbutanoyl-CoA <=> [Dihydrolipoyllysine-residue (2-methylpropanoyl)transferase] S-(2-methylbutanoyl)dihydrolipoyllysine. (S)-2-Methylbutanoyl-CoA + Enzyme N6-(dihydrolipoyl)lysine <=> CoA + [Dihydrolipoyllysine-residue (2-methylpropanoyl)transferase] S-(2-methylbutanoyl)dihydrolipoyllysine (R03174, EC 2.3.1.168). Catalysed by 2-oxoisovalerate dehydrogenase E2 component (dihydrolipoyl transacylase): AzCIB_1929.
- D-Fructose 1-phosphate <=> Glycerone phosphate. D-Fructose 1-phosphate <=> Glycerone phosphate + D-Glyceraldehyde (R02568, EC 4.1.2.13). Catalysed by fructose-bisphosphate aldolase, class II: AzCIB_0845.
- D-Mannose <=> D-Mannose 6-phosphate. Protein N(pi)-phospho-L-histidine + D-Mannose <=> Protein histidine + D-Mannose 6-phosphate (R02630, EC 2.7.1.191). Catalysed by mannose PTS system EIIA component: AzCIB_4649.
- beta-D-Glucose <=> beta-D-Glucose 6-phosphate. ATP + beta-D-Glucose <=> ADP + beta-D-Glucose 6-phosphate (R01600, EC 2.7.1.2). Catalysed by glucokinase: AzCIB_1304.
- CTP <=> CMP. CTP + H2O <=> CMP + Diphosphate (R00515, EC 3.6.1.-). Catalysed by nucleoside triphosphate pyrophosphatase: AzCIB_0478.
- CMP <=> Cytosine. CMP + H2O <=> Cytosine + D-Ribose 5-phosphate (R00510, EC 3.2.2.10). Catalysed by pyrimidine/purine-5'-nucleotide nucleosidase: AzCIB_2085.
- CMP <=> Cytidine. CMP + H2O <=> Cytidine + Orthophosphate (R00511, EC 3.1.3.5). Catalysed by 5'/3'-nucleotidase: AzCIB_3587.
- Cytidine <=> Cytosine. Cytidine + Orthophosphate <=> Cytosine + alpha-D-Ribose 1-phosphate (R02296, EC 2.4.2.2). Catalysed by purine/pyrimidine-nucleoside phosphorylase: AzCIB_3122.
- dCTP <=> dUTP. dCTP + H2O <=> dUTP + Ammonia (R02325, EC 3.5.4.13). Catalysed by dCTP deaminase: AzCIB_3196.
- dUDP <=> dUMP. ATP + dUMP <=> ADP + dUDP (R02098, EC 2.7.4.9). Catalysed by dTMP kinase: AzCIB_1131, AzCIB_2827.
- L-Lysine <=> (3S)-3,6-Diaminohexanoate (R00461, EC 5.4.3.2). Catalysed by lysine 2,3-aminomutase: AzCIB_1065.
- (3S)-3,6-Diaminohexanoate <=> (3S,5S)-3,5-Diaminohexanoate (R03275, EC 5.4.3.3). Catalysed by beta-lysine 5,6-aminomutase alpha subunit: AzCIB_1068; beta-lysine 5,6-aminomutase beta subunit: AzCIB_1069.
